Pentose phosphate pathway in Glycine max
Subsystem of Glycine_max_SEED_model (dengxiao01/model_contorl), a genome-scale metabolic model of Glycine max. It holds 17 reactions and 34 genes.
The model file names no subsystems; reactions are grouped by the subsystem or pathway that their identifiers have in BiGG, VMH, KEGG or MetaCyc, so a group may be only a fragment of its pathway.

- ATP + ribose-5-phosphate → AMP + H+ + PRPP in the cytosol_0. ATP D ribose 5 phosphate diphosphotransferase (EC 2.7.6.1), encoded by Glyma.02G038000.1 or Glyma.05G070500.1 or Glyma.01G026800.1 or Glyma.17G153200.1 or Glyma.08G309300.1 or Glyma.18G107000.1.
- ribose-5-phosphate ⇌ D-Ribulose5-phosphate in the cytosol_0. D ribose 5 phosphate aldose ketose isomerase (EC 5.3.1.6), encoded by Glyma.20G125200.1 or Glyma.19G243800.1 or Glyma.03G246300.1 or Glyma.10G265400.1.
- ribose-5-phosphate ⇌ D-Ribulose5-phosphate in the nucleus_0. D ribose 5 phosphate aldose ketose isomerase n0 (EC 5.3.1.6), encoded by Glyma.20G125200.1 or Glyma.19G243800.1 or Glyma.03G246300.1 or Glyma.10G265400.1.
- NADP + 6-Phospho-D-gluconate → NADPH + CO2 + D-Ribulose5-phosphate in the mitochondria_0. 6-Phospho-D-gluconate:NADP+ 2-oxidoreductase (decarboxylating) (EC 1.1.1.351, 1.1.1.44), encoded by Glyma.08G020500.1 or Glyma.05G214000.1 or Glyma.08G254500.1 or Glyma.18G277300.1 or Glyma.19G038400.1.
- Glyceraldehyde3-phosphate + Sedoheptulose7-phosphate ⇌ ribose-5-phosphate + D-Xylulose5-phosphate in the stroma_0. Sedoheptulose 7 phosphate D glyceraldehyde 3 phosphate glycolaldehyde transferase d0 (EC 2.2.1.1), encoded by Glyma.20G243500.1 or Glyma.10G293500.1 or Glyma.03G027500.1.
- ATP + ribose-5-phosphate → AMP + H+ + PRPP in the stroma_0. ATP D ribose 5 phosphate diphosphotransferase d0 (EC 2.7.6.1), encoded by Glyma.02G038000.1 or Glyma.05G070500.1 or Glyma.01G026800.1 or Glyma.17G153200.1 or Glyma.08G309300.1 or Glyma.18G107000.1.
- ribose-5-phosphate ⇌ D-Ribulose5-phosphate in the stroma_0. D ribose 5 phosphate aldose ketose isomerase d0 (EC 5.3.1.6), encoded by Glyma.20G125200.1 or Glyma.19G243800.1 or Glyma.03G246300.1 or Glyma.10G265400.1.
- D-Ribulose5-phosphate ⇌ D-Xylulose5-phosphate in the stroma_0. D-Ribulose-5-phosphate 3-epimerase (EC 5.1.3.1), encoded by Glyma.19G088400.1 or Glyma.17G101700.1 or Glyma.16G059000.1.
- Glyceraldehyde3-phosphate + 6-O-phosphonato-beta-D-fructofuranose ⇌ D-Xylulose5-phosphate + D-Erythrose4-phosphate in the stroma_0. beta D Fructose 6 phosphate D glyceraldehyde 3 phosphate glycolaldehyde transferase d0 (EC 2.2.1.1), encoded by Glyma.20G243500.1 or Glyma.10G293500.1 or Glyma.03G027500.1.
- Glyceraldehyde3-phosphate + Sedoheptulose7-phosphate ⇌ D-Erythrose4-phosphate + 6-O-phosphonato-beta-D-fructofuranose in the stroma_0. TRANSALDOL-RXN (EC 2.2.1.2), encoded by Glyma.05G056400.1 or Glyma.18G299100.1 or Glyma.17G138600.1 or Glyma.08G362900.1 or Glyma.05G199800.1.
- ATP + GLCN → ADP + H+ + 6-Phospho-D-gluconate in the cytosol_0. ATP:D-Gluconate 6-phosphotransferase (EC 2.7.1.12), encoded by unknown gene.
- NADP + 6-Phospho-D-gluconate → NADPH + CO2 + D-Ribulose5-phosphate in the cytosol_0. 6-Phospho-D-gluconate:NADP+ 2-oxidoreductase (decarboxylating) (EC 1.1.1.351, 1.1.1.44), encoded by Glyma.08G020500.1 or Glyma.05G214000.1 or Glyma.08G254500.1 or Glyma.18G277300.1 or Glyma.19G038400.1.
- H2O + 6-phospho-D-glucono-1-5-lactone ⇌ H+ + 6-Phospho-D-gluconate in the cytosol_0. 6-Phospho-D-glucono-1,5-lactone lactonohydrolase (EC 3.1.1.31), encoded by Glyma.02G120200.1.
- NADP + beta-D-Glucose 6-phosphate ⇌ NADPH + H+ + 6-phospho-D-glucono-1-5-lactone in the cytosol_0. beta-D-Glucose-6-phosphate:NADP+ 1-oxoreductase (EC 1.1.1.49), encoded by Glyma.16G063200.1 or Glyma.08G199000.1 or Glyma.07G013800.1 or Glyma.03G229400.1 or Glyma.18G284600.1 or Glyma.19G226700.1 or Glyma.02G096800.1.
- NADP + beta-D-Glucose 6-phosphate ⇌ NADPH + H+ + 6-phospho-D-glucono-1-5-lactone in the stroma_0. beta-D-Glucose-6-phosphate:NADP+ 1-oxoreductase (EC 1.1.1.49), encoded by Glyma.16G063200.1 or Glyma.08G199000.1 or Glyma.07G013800.1 or Glyma.03G229400.1 or Glyma.18G284600.1 or Glyma.19G226700.1 or Glyma.02G096800.1.
- H2O + 6-phospho-D-glucono-1-5-lactone ⇌ H+ + 6-Phospho-D-gluconate in the stroma_0. 6-Phospho-D-glucono-1,5-lactone lactonohydrolase (EC 3.1.1.31), encoded by Glyma.02G120200.1.
- NADP + 6-Phospho-D-gluconate → NADPH + CO2 + D-Ribulose5-phosphate in the stroma_0. 6-Phospho-D-gluconate:NADP+ 2-oxidoreductase (decarboxylating) (EC 1.1.1.351, 1.1.1.44), encoded by Glyma.08G020500.1 or Glyma.05G214000.1 or Glyma.08G254500.1 or Glyma.18G277300.1 or Glyma.19G038400.1.

Genes: Glyma.02G038000.1, Glyma.05G070500.1, Glyma.01G026800.1, Glyma.17G153200.1, Glyma.08G309300.1, Glyma.18G107000.1, Glyma.20G125200.1, Glyma.19G243800.1, Glyma.03G246300.1, Glyma.10G265400.1, Glyma.08G020500.1, Glyma.05G214000.1, Glyma.08G254500.1, Glyma.18G277300.1, Glyma.19G038400.1, Glyma.19G088400.1, Glyma.17G101700.1, Glyma.16G059000.1, Glyma.20G243500.1, Glyma.10G293500.1, Glyma.03G027500.1, Glyma.02G120200.1, Glyma.16G063200.1, Glyma.08G199000.1, Glyma.07G013800.1, Glyma.03G229400.1, Glyma.18G284600.1, Glyma.19G226700.1, Glyma.02G096800.1, Glyma.05G056400.1, Glyma.18G299100.1, Glyma.17G138600.1, Glyma.08G362900.1, Glyma.05G199800.1